One subsystem of SRR22360832_bin.9 (ParkinsonLab/Chicken_microbiome), a genome-scale metabolic model of an organism or community that the file does not name: 3 reactions and 2 genes.
The model file names no subsystems; reactions are grouped by the subsystem or pathway that their identifiers have in BiGG, VMH, KEGG or MetaCyc, so a group may be only a fragment of its pathway.

- ATP + CO2 + NH3 <=> 2 H+ + ADP + Carbamoylphosphate in the cytosol. ATP:carbamate phosphotransferase (EC 2.7.2.2), encoded by k141_4579_33823_32903. KEGG R00150; MetaNetX MNXR96482.
- ATP + Carbamate <=> ADP + Carbamoylphosphate in the cytosol. ATP:carbamate phosphotransferase (EC 2.7.2.2), encoded by k141_4579_33823_32903. KEGG R01395; MetaNetX MNXR106966.
- H2O + L-Arginine => NH3 + Citrulline in the cytosol. L-Arginine iminohydrolase (EC 3.5.3.6), encoded by k141_4579_36064_34829. KEGG R00552; MetaNetX MNXR95941.

Subsystem: ARGDEGRAD-PWY2